Sphingolipid metabolism in Homo sapiens
Subsystem of blankName (saracardoso/Metabolic_Models), a genome-scale metabolic model of Homo sapiens. It holds 120 reactions and 134 genes.

- H+ + palmitoyl-CoA + serine → 3-dehydrosphinganine + CO2 + CoA in the cytosol. MAR00738 (EC 2.3.1.50), encoded by SPTLC1 and SPTLC2 and SPTLC3. PMID 17023427, 9363775, 17331073, 11242114, 10722674, 12704216, 1317856.
- 3-dehydrosphinganine + H+ + NADPH → NADP+ + sphinganine in the cytosol. MAR00741 (EC 1.1.1.102), encoded by KDSR. PMID 15328338, 1317856.
- ATP + sphinganine → ADP + H+ + sphinganine-1-phosphate in the cytosol. MAR00744 (EC 2.7.1.91), encoded by SPHK2 or DBP or SPHK1. PMID 10947957, 10751414, 10802064, 11410609, 2061324. Closed in the default model.
- H2O + sphinganine-1-phosphate → Pi + sphinganine in the cytosol. MAR00746 (EC 3.1.3.4), encoded by PLPP1 or LPIN2 or LPIN3 or LPIN1 or PLPP2 or PLPP3. PMID 12411432, 12815058, 7575445. Closed in the default model.
- sphinganine + acyl-CoA pool → CoA + dihydroceramide pool + H+ in the cytosol. MAR00750 (EC 2.3.1.24), encoded by CERS4 or CERS5 or CERS2 or CERS3 or CERS6 or CERS1. PMID 16793762, 16100120, 18165233, 1317856, 9655376. Closed in the default model.
- dihydroceramide pool + H2O ⇌ sphinganine + fatty acid pool in the cytosol. MAR00753 (EC 3.5.1.23), encoded by ACER3 or ASAH1 or ACER1 or ACER2 or ASAH2. PMID 12133002, 4475632, 5810070.
- dihydroceramide pool + H+ + NADPH + O2 → ceramide pool + 2 H2O + NADP+ in the cytosol. MAR00754 (EC 1.14.-.-), encoded by DEGS1 or DEGS2. PMID 11937514, 9188692, 16137923, 9312549, 9677340, 8449895, 10880336, 10722759, 11937514, 8449895, 11937514, 10722759, 11937514, 8449895, 10880336, 10722759, 10880336. Closed in the default model.
- ceramide pool + PC-LD pool → 1,2-diacylglycerol-LD-PC pool + SM pool in the cytosol. MAR00736 (EC 2.7.8.27), encoded by SGMS2 or SGMS1. PMID 17449912, 14685263, 19233134, 4339164, 4817756, 17982138.
- H2O + SM pool → ceramide pool + H+ + phosphocholine in the cytosol. MAR00795 (EC 3.1.4.12), encoded by SMPD3 or SMPD2 or SMPD4 or SMPD1 or ENPP7. PMID 10823942, 12885774, 37279. Closed in the default model.
- ceramide pool + CoA + H+ → sphingosine + acyl-CoA pool in the cytosol. MAR00758 (EC 2.3.1.24), encoded by CERS4 or CERS5 or CERS2 or CERS3 or CERS6 or CERS1. PMID 17713573, 1317856, 9655376.
- ATP + sphingosine → ADP + H+ + sphingosine-1-phosphate in the cytosol. MAR00773 (EC 2.7.1.91), encoded by SPHK2 or DBP or SPHK1. PMID 10947957, 10751414, 10802064, 11410609, 2061324.
- H2O + sphingosine-1-phosphate → Pi + sphingosine in the cytosol. MAR00775 (EC 3.1.3.4), encoded by PLPP1 or LPIN2 or LPIN3 or LPIN1 or PLPP2 or PLPP3. PMID 9705349. Closed in the default model.
- sphingosine-1-phosphate → ethanolamine-phosphate + hexadecenal in the cytosol. MAR00779 (EC 4.1.2.27), encoded by SGPL1. PMID 18558101, 11018465, 2061324, 5432798.
- ethanolamine-phosphate + hexadecanal → sphinganine-1-phosphate in the cytosol. MAR00748 (EC 4.1.2.27), encoded by SGPL1. PMID 8558101, 11018465, 2061324, 5432798.
- H+ + hexadecenal + NADPH → hexadecanal + NADP+ in the cytosol. MAR00781 (EC 1.3.1.27), no gene assigned.
- ATP + ceramide pool → ADP + ceramide-1P pool + H+ in the cytosol. MAR00760 (EC 2.7.1.138), encoded by CERK. PMID 11956206.
- ceramide-1P pool + H2O → ceramide pool + Pi in the cytosol. MAR00767 (EC 3.1.3.4), encoded by PLPP1 or LPIN2 or PLPPR2 or PLPPR4 or PLPPR3 or LPIN3 or LPIN1 or PLPP2 or PLPP5 or PLPP3 or PLPP4. PMID 8403799.
- ceramide pool + UDP-glucose → glucosylceramide pool + H+ + UDP in the cytosol. MAR00761 (EC 2.4.1.80), encoded by UGCG. PMID 10856719. Closed in the default model.
- glucosylceramide pool + H2O → ceramide pool + glucose in the cytosol. MAR00762 (EC 3.2.1.45), encoded by GBA2 or GBA1 or GBA3. PMID 12133002, 4475632, 5810070. Closed in the default model.
- ceramide pool [extracellular] ⇌ ceramide pool [cytosol]. Ceramide Diffusion, no gene assigned.
- H2O + SM pool → sphingosylphosphorylcholine + fatty acid pool in the cytosol. MAR08245, no gene assigned. Closed in the default model.
- H2O + sphingosylphosphorylcholine → H+ + phosphocholine + sphingosine in the cytosol. MAR08246 (EC 3.1.4.12), encoded by SMPD3 or SMPD2 or SMPD4 or SMPD1 or ENPP7. Closed in the default model.
- dihydroceramide pool + NADP+ → ceramide pool + H+ + NADPH in the cytosol. MAR08219, encoded by DEGS1 or DEGS2.
- dihydroceramide pool + FAD → ceramide pool + FADH2 in the cytosol. MAR08220, encoded by DEGS1 or DEGS2. Closed in the default model.
- dihydroceramide pool + H+ + NADH + O2 → ceramide pool + 2 H2O + NAD+ in the cytosol. RE2675C, no gene assigned. PMID 10722759, 10880336, 11937514, 8449895. Closed in the default model.
- CDP-choline + ceramide pool → CMP + H+ + SM pool in the endoplasmic reticulum. MAR00763 (EC 2.7.8.3), no gene assigned. PMID 10856719, 13610834. Closed in the default model.
- H2O + sphingosine-1-phosphate → Pi + sphingosine in the extracellular. MAR00783 (EC 3.1.3.4), encoded by PLPP1 or PLPP2 or PLPP3. PMID 9705349. Closed in the default model.
- glucosylceramide pool + UDP-galactose → H+ + LacCer pool + UDP in the Golgi apparatus. MAR08147 (EC 2.4.1.-), encoded by B3GNT3. Closed in the default model.
- LacCer pool + UDP-galactose → globotriaosylceramide + H+ + UDP in the Golgi apparatus. MAR08148 (EC 2.4.1.228), encoded by A4GALT.
- globotriaosylceramide + UDP-N-acetyl-D-galactosamine → globoside + H+ + UDP in the Golgi apparatus. MAR08149 (EC 2.4.1.79), encoded by B3GALNT1.
- globoside + UDP-galactose → galactosylgloboside + H+ + UDP in the Golgi apparatus. MAR08150 (EC 2.4.1.-), encoded by B3GALT5.
- galactosylgloboside + UDP-N-acetylglucosamine → glcnac-gal-globoside + H+ + UDP in the Golgi apparatus. MAR08151 (EC 2.4.1.-), encoded by B3GNT3. Closed in the default model.
- glcnac-gal-globoside + UDP-galactose → gal-glcnac-gal-globoside + H+ + UDP in the Golgi apparatus. MAR08152 (EC 2.4.1.-), encoded by B3GNT3. Closed in the default model.
- CMP-N-acetylneuraminate + galactosylgloboside → CMP + H+ + sialyl-galactosylgloboside in the Golgi apparatus. MAR08155 (EC 2.4.99.4), encoded by ST3GAL1 or ST3GAL4 or ST3GAL2.
- CMP-N-acetylneuraminate + sialyl-galactosylgloboside → CMP + H+ + sialyl(1,3)-sialyl(2,6)-galactosylgloboside in the Golgi apparatus. MAR08156 (EC 2.4.99.-), encoded by ST6GALNAC2. Closed in the default model.
- CMP-N-acetylneuraminate + sialyl-galactosylgloboside → CMP + H+ + sialyl(2,3)-sialyl(2,6)-galactosylgloboside in the Golgi apparatus. MAR08159 (EC 2.4.99.-), encoded by ST6GALNAC2. Closed in the default model.
- CMP-N-acetylneuraminate + sialyl-galactosylgloboside → CMP + disialylgalactosylgloboside + H+ in the Golgi apparatus. MAR08162 (EC 2.4.99.8), encoded by ST8SIA1.
- galactosylgloboside + GDP-L-fucose → fucosyl-galactosylgloboside + GDP + H+ in the Golgi apparatus. MAR08221 (EC 2.4.1.69), encoded by FUT1 or FUT2. Closed in the default model.
- globoside + N-acetylgalactosamine → beta-GalNAc-globoside + H2O in the Golgi apparatus. MAR08194 (EC 2.4.1.-), encoded by B3GNT3. Closed in the default model.
- globoside + UDP-N-acetyl-D-galactosamine → alpha-GalNAc-globoside + H+ + UDP in the Golgi apparatus. MAR08198 (EC 2.4.1.88), encoded by GBGT1.
- globotriaosylceramide + UDP-galactose → galthcrm heparan sulfate + H+ + UDP in the Golgi apparatus. MAR08249 (EC 2.4.1.-), encoded by B3GNT3. Closed in the default model.
- galthcrm heparan sulfate + UDP-galactose → galgalthcrm heparan sulfate + H+ + UDP in the Golgi apparatus. MAR08250 (EC 2.4.1.-), encoded by B3GNT3. Closed in the default model.
- galgalthcrm heparan sulfate + UDP-galactose → galgalgalthcrm heparan sulfate + H+ + UDP in the Golgi apparatus. MAR08251 (EC 2.4.1.-), encoded by B3GNT3. Closed in the default model.
- LacCer pool + UDP-N-acetyl-D-galactosamine → GA2 + H+ + UDP in the Golgi apparatus. MAR08165 (EC 2.4.1.92), encoded by B4GALNT1. Closed in the default model.
- GA2 + UDP-galactose → GA1 + H+ + UDP in the Golgi apparatus. MAR08166 (EC 2.4.1.62), encoded by B3GALT4.
- CMP-N-acetylneuraminate + GA1 → CMP + GM1b + H+ in the Golgi apparatus. MAR08167 (EC 2.4.99.4), encoded by ST3GAL1 or ST3GAL4 or ST3GAL2.
- CMP-N-acetylneuraminate + GM1b → CMP + GD1alpha + H+ in the Golgi apparatus. MAR08168 (EC 2.4.99.-, 2.4.99.7), encoded by ST6GALNAC5 or ST6GALNAC4 or ST6GALNAC6 or ST6GALNAC3. Closed in the default model.
- CMP-N-acetylneuraminate + GD1alpha → CMP + GT1aalpha + H+ in the Golgi apparatus. MAR08169 (EC 2.4.99.-), encoded by ST6GALNAC2. Closed in the default model.
- CMP-N-acetylneuraminate + GT1aalpha → CMP + GQ1balpha + H+ in the Golgi apparatus. MAR08170 (EC 2.4.99.-), encoded by ST6GALNAC2.
- CMP-N-acetylneuraminate + GM1b → CMP + GD1c + H+ in the Golgi apparatus. MAR08171 (EC 2.4.99.-), encoded by ST8SIA5. PMID 9199191.
- CMP-N-acetylneuraminate + GA2 → CMP + GM2alpha + H+ in the Golgi apparatus. MAR08172 (EC 2.4.99.-), encoded by ST6GALNAC2. Closed in the default model.
- GM2alpha + UDP-galactose → GM1alpha + H+ + UDP in the Golgi apparatus. MAR08173 (EC 2.4.1.-), encoded by B3GNT3. Closed in the default model.
- CMP-N-acetylneuraminate + GM1alpha → CMP + GD1beta + H+ in the Golgi apparatus. MAR08174 (EC 2.4.99.-), encoded by ST6GALNAC2. Closed in the default model.
- CMP-N-acetylneuraminate + LacCer pool → CMP + GM3 + H+ in the Golgi apparatus. MAR08184 (EC 2.4.99.9), encoded by ST3GAL5. Closed in the default model.
- CMP-N-acetylneuraminate + GM3 → CMP + GD3 + H+ in the Golgi apparatus. MAR08179, encoded by ST8SIA1. Closed in the default model.
- CMP-N-acetylneuraminate + GD3 → CMP + GT3 + H+ in the Golgi apparatus. MAR08180 (EC 2.4.99.-), encoded by ST8SIA5. PMID 9199191.
- GT3 + UDP-N-acetyl-D-galactosamine → GT2 + H+ + UDP in the Golgi apparatus. MAR08192 (EC 2.4.1.92), encoded by B4GALNT1.
- GT2 + UDP-galactose → GT1c + H+ + UDP in the Golgi apparatus. MAR08187 (EC 2.4.1.62), encoded by B3GALT4.
- CMP-N-acetylneuraminate + GT1c → CMP + GQ1c + H+ in the Golgi apparatus. MAR08176 (EC 2.4.99.-), encoded by ST6GALNAC2.
- CMP-N-acetylneuraminate + GQ1c → CMP + GP1c + H+ in the Golgi apparatus. MAR08177 (EC 2.4.99.-), encoded by ST8SIA5. PMID 1606358. Closed in the default model.
- CMP-N-acetylneuraminate + GQ1c → CMP + GP1calpha + H+ in the Golgi apparatus. MAR08183 (EC 2.4.99.-), encoded by ST8SIA5.
- acetyl-CoA + GT3 → 9-O-acetylated-GT3 + CoA in the Golgi apparatus. MAR08228, encoded by SLC33A1. Closed in the default model.
- GD3 + UDP-N-acetyl-D-galactosamine → GD2 + H+ + UDP in the Golgi apparatus. MAR08191 (EC 2.4.1.92), encoded by B4GALNT1.
- GD2 + UDP-galactose → GD1b + H+ + UDP in the Golgi apparatus. MAR08186 (EC 2.4.1.62), encoded by B3GALT4.
- CMP-N-acetylneuraminate + GD1b → CMP + GT1b + H+ in the Golgi apparatus. MAR08189 (EC 2.4.99.4), encoded by ST3GAL1 or ST3GAL4 or ST3GAL2.
- CMP-N-acetylneuraminate + GT1b → CMP + GQ1balpha + H+ in the Golgi apparatus. MAR08178 (EC 2.4.99.-), encoded by ST6GALNAC6.
- CMP-N-acetylneuraminate + GT1b → CMP + GQ1b + H+ in the Golgi apparatus. MAR08181 (EC 2.4.99.-), encoded by ST8SIA5. PMID 9199191. Closed in the default model.
- acetyl-CoA + GD3 → 9-O-acetylated-GD3 + CoA in the Golgi apparatus. MAR08226, encoded by SLC33A1. Closed in the default model.
- GM3 + UDP-N-acetyl-D-galactosamine → GM2 + H+ + UDP in the Golgi apparatus. MAR08190 (EC 2.4.1.92), encoded by B4GALNT1. Closed in the default model.
- GM2 + UDP-galactose → GM1 + H+ + UDP in the Golgi apparatus. MAR08185 (EC 2.4.1.62), encoded by B3GALT4.
- CMP-N-acetylneuraminate + GM1 → CMP + GD1a + H+ in the Golgi apparatus. MAR08188 (EC 2.4.99.4), encoded by ST3GAL1 or ST3GAL4 or ST3GAL2.
- CMP-N-acetylneuraminate + GD1a → CMP + GT1aalpha + H+ in the Golgi apparatus. MAR08175 (EC 2.4.99.-), encoded by ST6GALNAC6.
- CMP-N-acetylneuraminate + GD1a → CMP + GT1a + H+ in the Golgi apparatus. MAR08182 (EC 2.4.99.-), encoded by ST8SIA5. PMID 9199191. Closed in the default model.
- beta-GalNAc-globoside + H+ + UDP → globoside + UDP-N-acetyl-D-galactosamine in the lysosome. MAR08197, no gene assigned. Closed in the default model.
- alpha-GalNAc-globoside + H+ + UDP → globoside + UDP-N-acetyl-D-galactosamine in the lysosome. MAR08201 (EC 3.2.1.49), encoded by NAGA.
- H2O + LacCer pool → galactose + glucosylceramide pool in the lysosome. MAR00786 (EC 3.2.1.23), encoded by LCT and GLB1L and GLB1 and TMPPE. Closed in the default model.
- D-galactosyl-N-acylsphingosine + PAPS → H+ + PAP + sulfatide galactocerebroside in the Golgi apparatus. MAR08206 (EC 2.8.2.11), encoded by GAL3ST1. Closed in the default model.
- H2O + sulfatide galactocerebroside → D-galactosyl-N-acylsphingosine + H+ + sulfate in the lysosome. MAR08209, encoded by ARSA. Closed in the default model.
- D-galactosyl-N-acylsphingosine + H2O → ceramide pool + galactose in the lysosome. MAR08210 (EC 3.2.1.46), encoded by GALC.
- ceramide pool + H2O → sphingosine + fatty acid pool in the lysosome. MAR08211, encoded by ASAH1.
- digalactosylceramide + PAPS → digalactosylceramidesulfate + H+ + PAP in the Golgi apparatus. MAR08212 (EC 2.8.2.11), encoded by GAL3ST1. Closed in the default model.
- digalactosylceramide + H2O → D-galactosyl-N-acylsphingosine + galactose in the lysosome. MAR08217 (EC 3.2.1.22), encoded by GLA.
- acetyl-CoA + GD3 → 9-O-acetylated-GD3 + CoA in the cytosol. MAR08224, encoded by SLC33A1. Closed in the default model.
- acetyl-CoA + GT3 → 9-O-acetylated-GT3 + CoA in the cytosol. MAR08227, encoded by SLC33A1. Closed in the default model.
- H2O + sphinganine-1-phosphate → Pi + sphinganine in the endoplasmic reticulum. MAR08233 (EC 3.1.3.-), encoded by SGPP1.
- H2O + sphingosine-1-phosphate → Pi + sphingosine in the endoplasmic reticulum. MAR08235 (EC 3.1.3.-), encoded by SGPP1.
- H2O + sphingosine-1-phosphate → ethanolamine-phosphate + H+ + palmitate in the endoplasmic reticulum. MAR08238 (EC 4.1.2.27), encoded by SGPL1.
- ceramide pool + UDP-glucose → glucosylceramide pool + H+ + UDP in the endoplasmic reticulum. MAR08248 (EC 2.4.1.80), encoded by UGCG. Closed in the default model.
- glucosylceramide pool + UDP-galactose → H+ + LacCer pool + UDP in the endoplasmic reticulum. MAR00765 (EC 2.4.1.-), encoded by GLT8D1 or B4GALT7 or PIGV or PIGB or POMGNT1 or B4GALT1 or UGGT2 or GALNTL5 or GALNT7 or B4GALT2 or A4GNT or B4GALT6 or PIGZ or GLT8D2 or B4GALT4 or GCNT7 or STT3A or UGGT1 or B4GALNT3 or PIGM or OGT or GBGT1 or B3GNT7 or B4GALT5 or B4GALT3 or B3GALT2 or B3GALNT2 or POGLUT1 or STT3B or B4GALNT2 or MGAT5B or B3GNT2 or B3GALT1 or FUT9 or POFUT3 or QTGAL or B3GNT4 or B3GNT5 or B3GNT8 or B3GNT3 or FUT7 or B4GALNT4 or B3GALT5 or B3GLCT or ALG1L1P or FUT4 or POFUT4 or B3GNT6 or GLT6D1 or MGAT4D or B3GNT9 or ALG1L2. PMID 10856719.
- UDP-N-acetyl-D-galactosamine + Galactosyl Glucosyl Ceramide → GA2 + H+ + UDP in the Golgi apparatus. Beta-1, 4 N-Acetylgalactosaminyltransferase (EC 2.4.1.92), encoded by B4GALNT1. PMID 1601877, 8702839.
- H2O + Ganglioside Gm1 → galactose + GM2 in the lysosome. Beta-Galactosidase, Lysosomal, encoded by CTSA or GALNS or GLB1 or GM2A or PSAP or NEU1. Closed in the default model.
- GM2 + H2O → GM3 + N-acetylgalactosamine in the lysosome. Hexosaminidase A, Lysosomal, encoded by HEXB and GM2A and HEXA.
- GM3 + H2O → N-acetylneuraminate + Galactosyl Glucosyl Ceramide in the lysosome. Sialidase, Lysosomal (Neu1), encoded by CTSA and GALNS and GLB1 and NEU1.
- H2O + GA1 → galactose + GA2 in the lysosome. Beta-Galactosidase, Lysosomal, encoded by CTSA or GALNS or GLB1 or GM2A or PSAP or NEU1.
- H2O + GA2 → N-acetylgalactosamine + Galactosyl Glucosyl Ceramide in the lysosome. Hexosaminidase A;Lysosomal Or Hexosaminidase B;Lysosomal, encoded by (HEXB and GM2A and HEXA) or (HEXB and GM2A).
- H2O + GD1b → galactose + GD2 in the lysosome. Beta-Galactosidase, Lysosomal, encoded by GLB1.
- H2O + GD2 → N-acetylgalactosamine + GD3 in the lysosome. Hexosaminidase A, Lysosomal, encoded by HEXB and HEXA.
- globotriaosylceramide + H2O → galactose + Galactosyl Glucosyl Ceramide in the lysosome. Alpha-Galactosidase, Lysosomal, encoded by GLA and PSAP.
- GD1a + H2O → N-acetylneuraminate + Ganglioside Gm1 in the cytosol. Sialidase, Cytosol (Neu2), encoded by NEU2. Closed in the default model.
- H2O + Ganglioside Gm1 → GA1 + N-acetylneuraminate in the cytosol. Sialidase, Cytosol (Neu2), encoded by NEU2. Closed in the default model.
- GD1b + H2O → N-acetylneuraminate + Ganglioside Gm1 in the cytosol. Sialidase, Cytosol (Neu2), encoded by NEU2. Closed in the default model.
- GD1c + H2O → N-acetylneuraminate + GM1b in the extracellular. Sialidase, Plasma Membrane (Neu3), no gene assigned. Closed in the default model.
- H2O + GM1b → N-acetylneuraminate + GA1 in the extracellular. Sialidase, Plasma Membrane (Neu3), encoded by NEU3. Closed in the default model.
- H2O + GD1a → N-acetylneuraminate + Ganglioside Gm1 in the extracellular. Sialidase, Plasma Membrane (Neu3), encoded by NEU3. Closed in the default model.
- GQ1b + H2O → N-acetylneuraminate + GT1b in the extracellular. Sialidase, Plasma Membrane (Neu3), encoded by NEU3. Closed in the default model.
- H2O + GT1b → N-acetylneuraminate + GD1b in the extracellular. Sialidase, Plasma Membrane (Neu3), encoded by NEU3. Closed in the default model.
- H2O + GD1b → N-acetylneuraminate + Ganglioside Gm1 in the extracellular. Sialidase, Plasma Membrane (Neu3), encoded by NEU3. Closed in the default model.
- H2O + GD2 → GM2 + N-acetylneuraminate in the extracellular. Sialidase, Plasma Membrane (Neu3), encoded by NEU3. Closed in the default model.
- H2O + GM2 → N-acetylgalactosamine + GM3 in the extracellular. Hexosaminidase A, Plasma Membrane, encoded by HEXB and GM2A and HEXA.
- H2O + GM3 → N-acetylneuraminate + Galactosyl Glucosyl Ceramide in the extracellular. Sialidase, Plasma Membrane (Neu3), encoded by NEU3. Closed in the default model.
- H2O + Galactosyl Glucosyl Ceramide → galactose + glucosylceramide pool in the extracellular. Beta-Galactosidase, Plasma Membrane, encoded by GLB1.
- galactose + glucosylceramide pool → H2O + LacCer pool in the extracellular. MAR00766 (EC 3.2.1.23), encoded by LCT or GLB1L or GLB1. PMID 12133002, 4475632, 5810070. Closed in the default model.
- glucosylceramide pool + H2O → glucose + ceramide pool in the extracellular. Beta-Glucosidase, Plasma Membrane (Gba2), encoded by GBA2.
- PC-LD pool + ceramide pool → SM pool + 1,2-diacylglycerol-LD-PC pool in the extracellular. Sphingomyelin Synthase 2, encoded by SGMS2. Closed in the default model.
- GM3 + CMP-N-acetylneuraminate → CMP + H+ + GD3 in the extracellular. Alpha-N-Acetylneuraminate Alpha-2, 8-Sialyltransferase, encoded by ST8SIA4.
- H2O + GD3 → N-acetylneuraminate + GM3 in the extracellular. Sialidase, Plasma Membrane (Neu3), encoded by NEU3. Closed in the default model.
- ceramide pool + PC-LD pool → SM pool + 1,2-diacylglycerol-LD-PC pool in the Golgi apparatus. MAR00735 (EC 2.7.8.27), encoded by SGMS2 or SGMS1. PMID 17449912, 14976195, 14685263, 4339164, 4817756.
- H2O + SM pool → ceramide pool + H+ + phosphocholine in the Golgi apparatus. MAR08242 (EC 3.1.4.12), encoded by SMPD3.
- ceramide pool + PC-LD pool → SM pool + 1,2-diacylglycerol-LD-PC pool in the nucleus. Sphingomyelin Synthase, no gene assigned.
- H2O + SM pool → H+ + ceramide pool + phosphocholine in the nucleus. Neutral Sphingomyelinase, encoded by SMPD3.